One subsystem of 39777.9 (emmamglass/Bacterial_Pathogens_GENRE_Database), a genome-scale metabolic model of Veillonella atypica: 12 reactions and 12 genes.
The model file names no subsystems; reactions are grouped by the subsystem or pathway that their identifiers have in BiGG, VMH, KEGG or MetaCyc, so a group may be only a fragment of its pathway.
The model names genes by KEGG entries, such as vat:B7L28_01250. These are probably homologs, not this organism's own genes.

- PRPP + ATP => Phosphoribosyl-ATP + PPi + H+ in the cytosol. Phosphoribosyladenosine Triphosphate:Pyrophosphate Phosphoribosyltransferase (EC 2.4.2.17), encoded by vat:B7L28_01250.
- H2O + Phosphoribosyl-ATP => Phosphoribosyl-AMP + PPi + 2 H+ in the cytosol. Phosphoribosyl-Atp Pyrophosphatase (EC 3.6.1.31), encoded by vat:B7L28_01280.
- H2O + Phosphoribosyl-AMP <=> phosphoribosylformiminoaicar-phosphate in the cytosol. 1-(5-phospho-D-ribosyl)-AMP 1,6-hydrolase (EC 3.5.4.19), encoded by vat:B7L28_01275.
- phosphoribosylformiminoaicar-phosphate <=> phosphoribulosylformimino-AICAR-phosphate in the cytosol. 1-(5-Phosphoribosyl)-5-[(5-Phosphoribosylamino)Methylideneamino]Imidazole-4-Carboxamide Ketol-Isomerase (EC 5.3.1.16), encoded by vat:B7L28_01265.
- L-Glutamine + phosphoribulosylformimino-AICAR-phosphate => D-erythro-imidazol-glycerol-phosphate + L-Glutamate + H+ + AICAR in the cytosol. GLUTAMIDOTRANS-RXN (EC 2.4.2.-, 4.1.3.-, 4.3.2.10), encoded by vat:B7L28_01290 or vat:B7L28_01270.
- imidazole acetol-phosphate + L-Glutamate <=> L-histidinol-phosphate + 2-Oxoglutarate in the cytosol. 5-Amino-2-oxopentanoate:2-oxoglutarate aminotransferase (EC 2.6.1.9), encoded by vat:B7L28_01285.
- H2O + L-histidinol-phosphate => Phosphate + L-Histidinol in the cytosol. HISTIDPHOS-RXN (EC 3.1.3.15), encoded by vat:B7L28_01245.
- L-Histidinol + NAD <=> NADH + H+ + L-Histidinal in the cytosol. Histidinol dehydrogenase (EC 1.1.1.23), encoded by vat:B7L28_01255.
- L-Histidinal + H2O + NAD <=> L-Histidine + NADH + 2 H+ in the cytosol. Histidinal dehydrogenase (EC 1.1.1.23), encoded by vat:B7L28_01255.
- 5-Formiminotetrahydrofolate + L-Glutamate <=> N-Formimino-L-glutamate + Tetrahydrofolate in the cytosol. 5-Formiminotetrahydrofolate:L-glutamate N-formiminotransferase (EC 2.1.2.5), encoded by pje:CRM71_10935.
- D-erythro-imidazol-glycerol-phosphate => H2O + imidazole acetol-phosphate in the cytosol. D-erythro-1-(Imidazol-4-yl)glycerol 3-phosphate hydro-lyase (EC 4.2.1.19), encoded by vat:B7L28_01260.
- Imidazole acetaldehyde + H2O + NAD <=> 4-Imidazoleacetate + NADH + 2 H+ in the cytosol. Imidazole acetaldehyde:NAD+ oxidoreductase (EC 1.2.1.3), encoded by vat:B7L28_07005.

Subsystem: Histidine metabolism